Ubiquinone and other terpenoid-quinone biosynthesis in Paeniclostridium sordellii VPI 9048
Subsystem of AGORA2 Paeniclostridium sordellii VPI 9048, a genome-scale metabolic model of Paeniclostridium sordellii VPI 9048, version 2.01. It holds 15 reactions and 1 gene.
Reactions are grouped by the subsystem they have in other AGORA2 strains.

1. Chorismate pyruvate lyase (CHRPL), EC 4.1.3.40
   chorismate → 4-hydroxybenzoate + Pyruvate  (cytoplasm)

2. Hydroxybenzoate octaprenyltransferase (HBZOPT), EC 2.5.1.39
   4-hydroxybenzoate + all-trans-Octaprenyl diphosphate → 3-Octaprenyl-4-hydroxybenzoate + Diphosphate  (cytoplasm)

3. Octaprenyl-hydroxybenzoate decarboxylase (OPHBDC), EC 4.1.1.-
   3-Octaprenyl-4-hydroxybenzoate + proton → 2-Octaprenylphenol + Carbon dioxide  (cytoplasm)

4. 2-Octaprenylphenol hydroxylase (anaerobic) (OPHHX3)
   2-Octaprenylphenol + 2 ATP + 3 Water + Nicotinamide adenine dinucleotide → 2-Octaprenyl-6-hydroxyphenol + 2 ADP + 3 proton + Nicotinamide adenine dinucleotide - reduced + 2 hydrogenphosphate  (cytoplasm)

5. 2-octaprenyl-6-hydroxyphenol methylase (OHPHM), EC 2.1.1.222, 2.1.1.64
   2-Octaprenyl-6-hydroxyphenol + S-Adenosyl-L-methionine → 2-Octaprenyl-6-methoxyphenol + S-Adenosyl-L-homocysteine + proton  (cytoplasm)

6. 2-octaprenyl-6-methoxyphenol hydroxylase (anaerobic) (OMPHHX3), EC 1.14.13.-
   2-Octaprenyl-6-methoxyphenol + 2 ATP + 3 Water + Nicotinamide adenine dinucleotide → 2-Octaprenyl-6-methoxy-1,4-benzoquinol + 2 ADP + 3 proton + Nicotinamide adenine dinucleotide - reduced + 2 hydrogenphosphate  (cytoplasm)

7. 2-Octaprenyl-6-methoxy-benzoquinol methylase (OMBZLM), EC 2.1.1.201
   2-Octaprenyl-6-methoxy-1,4-benzoquinol + S-Adenosyl-L-methionine → 2-Octaprenyl-3-methyl-6-methoxy- 1,4-benzoquinol + S-Adenosyl-L-homocysteine + proton  (cytoplasm)

8. 2-Octaprenyl-3-methyl-6-methoxy-1,4-benzoquinol hydroxylase (anaerobic) (OMMBLHX3), EC 1.14.13.-
   2-Octaprenyl-3-methyl-6-methoxy- 1,4-benzoquinol + 2 ATP + 3 Water + Nicotinamide adenine dinucleotide → 2-Octaprenyl-3-methyl-5-hydroxy-6-methoxy-1,4-benzoquinol + 2 ADP + 3 proton + Nicotinamide adenine dinucleotide - reduced + 2 hydrogenphosphate  (cytoplasm)

9. 3-Dimethylubiquinonol 3-methyltransferase (DMQMT), EC 2.1.1.64
   2-Octaprenyl-3-methyl-5-hydroxy-6-methoxy-1,4-benzoquinol + S-Adenosyl-L-methionine → S-Adenosyl-L-homocysteine + proton + Ubiquinol-8  (cytoplasm)

10. S-adenosylmethione:2-demthylmenaquinone methyltransferase (menaquinone 7), reversed (AMMQT7rev), EC 2.1.1.163
   S-Adenosyl-L-homocysteine + proton + Menaquinone 7 → 2-Demethylmenaquinone 7 + S-Adenosyl-L-methionine  (cytoplasm)

11. 1,4-dihydroxy-2-naphthoate polyprenyltransferase (DHNAOT7), EC 2.5.1.74
   2-Demethylmenaquinone 7 + Carbon dioxide + Nicotinamide adenine dinucleotide - reduced + Diphosphate → 1,4-Dihydroxy-2-naphthoate + all-trans-Heptaprenyl diphosphate + Nicotinamide adenine dinucleotide  (cytoplasm)

12. 1,4-dihydroxy-2-naphthoate octaprenyltransferase (DHNAOT4), EC 2.5.1.74
   1,4-Dihydroxy-2-naphthoate + proton + all-trans-Octaprenyl diphosphate → 2-Demethylmenaquinol 8 + Carbon dioxide + Diphosphate  (cytoplasm)

13. S-adenosylmethione:2-demthylmenaquinole methyltransferase (menaquinone 8) (AMMQLT8), EC 2.1.1.163
   2-Demethylmenaquinol 8 + S-Adenosyl-L-methionine → S-Adenosyl-L-homocysteine + proton + Menaquinol 8  (cytoplasm)

14. 2-heptaprenyl-1,4-naphthoquinone methyltransferase (EC 2.1.1.163) (PHYQS), EC 2.1.1.-
   S-Adenosyl-L-methionine + Demethylphylloquinone ⇌ S-Adenosyl-L-homocysteine + proton + phylloquinone  (cytoplasm)
   Genes: Paeniclostridium_sordellii_VPI_9048__.RAST.CDS.2036

15. S-adenosylmethione:2-demthylmenaquinone methyltransferase (menaquinone 8) (AMMQT8)
   2-Demethylmenaquinone 8 + S-Adenosyl-L-methionine → S-Adenosyl-L-homocysteine + proton + Menaquinone 8  (cytoplasm)
   Genes: Paeniclostridium_sordellii_VPI_9048__.RAST.CDS.2036